Shewanella_sp__A9_bc55__testmultiplegenomes_RAST_fbamodel_SEED_model (TheMEMOLab/SalmonMicrobialGenomeAtlas_SMGA): genome-scale metabolic model of Shewanella sp.
File Shewanella_sp._A9_bc55__testmultiplegenomes.RAST.fbamodel.sbml in the GitHub repository TheMEMOLab/SalmonMicrobialGenomeAtlas_SMGA.

The model has 1284 reactions, 1252 metabolites and 922 genes. Metabolites by compartment: cytosol_0 1058, extracellular_0 194.
The model file names no subsystems; reactions are grouped by the subsystem or pathway that their identifiers have in BiGG, VMH, KEGG or MetaCyc, so a group may be only a fragment of its pathway.

Subsystems (reactions, genes):
- Reactions with no subsystem: 303, 261
- Transport: 114, 117
- Exchange and demand reactions: 100, 0
- Purine metabolism: 74, 57
- Pyrimidine metabolism: 67, 39
- Fatty acid biosynthesis: 34, 23
- Glycine, serine and threonine metabolism: 27, 40
- Porphyrin and chlorophyll metabolism: 26, 25
- Arginine and proline metabolism: 24, 33
- Cysteine and methionine metabolism: 20, 23
- Alanine, aspartate and glutamate metabolism: 20, 30
- Phenylalanine, tyrosine and tryptophan biosynthesis: 19, 18
- Glycolysis / Gluconeogenesis: 18, 28
- Valine, leucine and isoleucine degradation: 18, 18
- Ubiquinone and other terpenoid-quinone biosynthesis: 18, 19
- Lipopolysaccharide biosynthesis: 17, 17
- Pentose phosphate pathway: 16, 13
- Histidine metabolism: 15, 16
- Fatty acid elongation: 14, 10
- Folate biosynthesis: 14, 22
- Nicotinate and nicotinamide metabolism: 13, 18
- Pantothenate and CoA biosynthesis: 13, 11
- Fatty Acid Degradation: 12, 13
- Valine, leucine and isoleucine biosynthesis: 12, 13
- Citrate cycle (TCA cycle): 11, 9
- Lysine biosynthesis: 11, 9
- Amino sugar and nucleotide sugar metabolism: 11, 11
- Pyruvate metabolism: 10, 13
- Riboflavin metabolism: 9, 9
- Glyoxylate and dicarboxylate metabolism: 9, 16
- Vitamin B6 metabolism: 9, 8
- One carbon pool by folate: 9, 10
- Propanoate metabolism: 8, 13
- Terpenoid backbone biosynthesis: 8, 8
- biotin biosynthesis I: 8, 11
- Peptidoglycan biosynthesis: 7, 5
- Thiamine metabolism: 7, 5
- Phenylalanine metabolism: 6, 15
- Fructose and mannose metabolism: 6, 6
- Glutathione metabolism: 6, 15
- Biotin metabolism: 6, 6
- Galactose metabolism: 6, 7
- molybdenum cofactor biosynthesis: 6, 8
- Nitrogen metabolism: 5, 5
- Methane metabolism: 5, 5
- Glycerophospholipid metabolism: 5, 3
- Streptomycin biosynthesis: 5, 9
- superpathway of chorismate metabolism: 5, 6
- Starch and sucrose metabolism: 5, 4
- Carbon fixation in photosynthetic organisms: 4, 4
- Taurine and hypotaurine metabolism: 3, 4
- Glycerolipid metabolism: 3, 9
- Sulfur metabolism: 3, 6
- Pentose and glucuronate interconversions: 3, 4
- beta-Alanine metabolism: 3, 5
- Tyrosine metabolism: 3, 4
- D-Glutamine and D-glutamate metabolism: 3, 3
- glycerol-3-phosphate to cytochrome bo oxidase electron transfer: 2, 1
- Carbon fixation pathways in prokaryotes: 2, 3
- Lysine degradation: 2, 1
- Butanoate metabolism: 2, 9
- aerobic respiration I (cytochrome c): 2, 10
- Inositol phosphate metabolism: 2, 1
- Benzoate degradation: 2, 3
- adenosylcobalamin biosynthesis II (aerobic): 2, 1
- D-Alanine metabolism: 2, 3
- Synthesis and degradation of ketone bodies: 2, 3
- long-chain fatty acid activation: 2, 6
- thiazole biosynthesis II (aerobic bacteria): 2, 2
- bis(guanylyl molybdenum cofactor) biosynthesis: 2, 1
- (aminomethyl)phosphonate degradation: 1, 1
- superoxide radicals degradation: 1, 1
- ATP biosynthesis: 1, 18
- superpathway of methylglyoxal degradation: 1, 1
- pentose phosphate pathway (oxidative branch) I: 1, 1
- methanogenesis from H2 and CO2: 1, 2
- Biosynthesis of siderophore group nonribosomal peptides: 1, 1
- S-adenosyl-L-methionine cycle I: 1, 1
- superpathway of (Kdo)2-lipid A biosynthesis: 1, 1
- spermine and spermidine degradation I: 1, 1
- sporopollenin precursors biosynthesis: 1, 1
- Cyanoamino acid metabolism: 1, 1
- L-lysine biosynthesis I: 1, 1
- superpathway of phospholipid biosynthesis I (bacteria): 1, 1
- 2-deoxy-D-glucose 6-phosphate degradation: 1, 1
- rubber biosynthesis: 1, 1
- Lipid A-core biosynthesis (E. coli K-12): 1, 1
- glycerol degradation V: 1, 1
- formaldehyde oxidation II (glutathione-dependent): 1, 1
- heterolactic fermentation: 1, 1
- Geraniol degradation: 1, 1
- Biosynthesis of unsaturated fatty acids: 1, 1
- Tryptophan metabolism: 1, 0
- ophiobolin F biosynthesis: 1, 1
- Selenocompound metabolism: 1, 1
- L-valine degradation I: 1, 1
- Aminobenzoate degradation: 1, 7
- superpathway of histidine, purine, and pyrimidine biosynthesis: 1, 1
- 9-decynoate biosynthesis: 1, 3
- pyruvate fermentation to ethanol II: 1, 1
- thiamine diphosphate biosynthesis I (E. coli): 1, 1
- L-lysine degradation VII: 1, 0
- prenylated FMNH2 biosynthesis: 1, 1
- biotin biosynthesis II: 1, 1
- thiazole biosynthesis I (facultative anaerobic bacteria): 1, 1
- guanylyl molybdenum cofactor biosynthesis: 1, 1
- pyruvate fermentation to acetate and lactate I: 1, 3
- bis(tungstenpterin) cofactor biosynthesis: 1, 3
- methylerythritol phosphate pathway I: 1, 1
- lipoate biosynthesis and incorporation III (Bacillus): 1, 1
- glycogen degradation I: 1, 1
- iron reduction and absorption: 1, 0

Biomass reaction GramNegativeBiomass auto biomass: 0.0133944 dGTP + 0.0186496 TTP + 0.00280616 Putrescine + 0.00280616 Mg + 0.00280616 Sulfate + 0.00280616 Calomide + DNA replication + 0.120677 L-Tyrosine + 0.219088 L-Glutamate + 0.50987 Glycine + 0.00280616 Riboflavin + 0.00280616 NAD + Protein biosynthesis + 0.00280616 ACP + 35.5403 H2O + 0.00280616 Ubiquinone-8 + 0.00280616 Tetrahydrofolate + 0.285438 L-Lysine + 0.0133944 dCTP + 0.00280616 UDP-N-acetylglucosamine + 0.00280616 Co2+ + 0.427934 L-Alanine + 0.00280616 10-Formyltetrahydrofolate + 0.0311453 Phosphatidylglycerol dioctadecanoyl + 0.135407 GTP + 0.00280616 FMN + 0.184355 L-Proline + 0.241799 L-Isoleucine + 0.375389 L-Leucine + 0.00280616 Fe2+ + 0.00280616 Siroheme + 0.00280616 Cu2+ + 0.00280616 BIOT + RNA transcription + 0.00280616 5-Methyltetrahydrofolate + 0.00280616 FAD + 0.00280616 GSH + 0.154519 L-Phenylalanine + 0.00280616 NADP + 0.00280616 Menaquinone 8 + 0.00280616 fe3 + 0.0792636 L-Histidine + 0.0311453 Stearoylcardiolipin (B. subtilis) + 0.219088 L-Glutamine + 0.127801 L-Methionine + 0.00280616 CoA + 0.0250106 core oligosaccharide lipid A + 0.00280616 Ca2+ + 0.352233 L-Valine + 0.179456 L-Serine + 0.00280616 TPP + 0.0472019 L-Tryptophan + 0.0841036 CTP + 0.0311453 phosphatidylethanolamine dioctadecanoyl + 0.00280616 Pyridoxal phosphate + 0.00280616 Cl- + 0.0908319 UTP + 0.0186496 dATP + 0.211073 L-Threonine + 0.0250106 Bactoprenyl diphosphate + 0.00280616 S-Adenosyl-L-methionine + 0.00280616 K+ + 0.200831 L-Aspartate + 0.0761465 L-Cysteine + 0.00280616 Spermidine + 0.00280616 Heme + 40.1102 ATP + 0.0250106 Peptidoglycan polymer (n subunits) + 0.200831 L-Asparagine + 0.00280616 Mn2+ + 0.00280616 2-Demethylmenaquinone 8 + 0.00280616 Zn2+ + 0.246697 L-Arginine => Biomass + 39.9972 Phosphate + 0.0250106 Peptidoglycan polymer (n-1 subunits) + 40 ADP + 0.00280616 Cobinamide + 0.484606 PPi + 40 H+ + 0.00280616 apo-ACP + 0.00280616 Dimethylbenzimidazole